2-Oxocarboxylic acid metabolism - Streptomyces formicae
KEGG pathway sfk01210
Organism: Streptomyces formicae (Prokaryotes > Bacteria > Actinomycetota > Streptomyces)
Genes are placed on KEGG's reference pathway by orthology. The organism may not use every step.
Class: Pathway map

2-Oxocarboxylic acids, also called 2-oxo acids and alpha-keto acids, are the most elementary set of metabolites that includes pyruvate (2-oxopropanoate), 2-oxobutanoate, oxaloacetate (2-oxosuccinate) and 2-oxoglutarate. This diagram illustrates the architecture of chain extension and modification reaction modules for 2-oxocarboxylic acids. The chain extension module RM001 is a tricarboxylic pathway where acetyl-CoA derived carbon is used to extend the chain length by one. The chain modification modules RM002 (including RM032) and RM033, together with a reductive amination step (RC00006 or RC00036), generate basic and branched-chain amino acids, respectively. The modification module RM030 is used in the biosynthesis of glucosinolates, a class of plant secondary metabolites, for conversion to oxime followed by addition of thio-glucose moiety. Furthermore, the chain extension from 2-oxoadipate to 2-oxosuberate is followed by coenzyme B biosynthesis in methonogenic archaea.

Valine/isoleucine biosynthesis, pyruvate => valine / 2-oxobutanoate => isoleucine (module M00019, complete in this genome)
1. Pyruvate => (S)-2-Acetolactate. (S)-2-Acetolactate + CO2 <=> 2 Pyruvate (R00226, EC 2.2.1.6). Catalysed by acetolactate synthase I/II/III large subunit: KY5_1486, KY5_1529, KY5_2907c, KY5_5671; acetolactate synthase I/III small subunit: KY5_5672.
2. (S)-2-Acetolactate <=> 3-Hydroxy-3-methyl-2-oxobutanoic acid (R05071, EC 1.1.1.86). Catalysed by ketol-acid reductoisomerase: KY5_5673.
3. 3-Hydroxy-3-methyl-2-oxobutanoic acid => (R)-2,3-Dihydroxy-3-methylbutanoate. (R)-2,3-Dihydroxy-3-methylbutanoate + NADP+ <=> 3-Hydroxy-3-methyl-2-oxobutanoic acid + NADPH + H+ (R04440, EC 1.1.1.86). Catalysed by ketol-acid reductoisomerase: KY5_5673.
* Alternative to steps 2-3: (S)-2-Acetolactate => (R)-2,3-Dihydroxy-3-methylbutanoate. (R)-2,3-Dihydroxy-3-methylbutanoate + NADP+ <=> (S)-2-Acetolactate + NADPH + H+ (R04439, EC 1.1.1.86). Catalysed by ketol-acid reductoisomerase: KY5_5673.
4. (R)-2,3-Dihydroxy-3-methylbutanoate => 3-Methyl-2-oxobutanoic acid. (R)-2,3-Dihydroxy-3-methylbutanoate <=> 3-Methyl-2-oxobutanoic acid + H2O (R04441, EC 4.2.1.9). Catalysed by dihydroxy-acid dehydratase: KY5_4516.
5. 3-Methyl-2-oxobutanoic acid <=> L-Valine. L-Valine + 2-Oxoglutarate <=> 3-Methyl-2-oxobutanoic acid + L-Glutamate (R01214, EC 2.6.1.42). Catalysed by branched-chain amino acid aminotransferase: KY5_0495, KY5_1331c, KY5_5691.
6. New starting compound: 2-Oxobutanoate => (S)-2-Aceto-2-hydroxybutanoate. Pyruvate + 2-Oxobutanoate <=> (S)-2-Aceto-2-hydroxybutanoate + CO2 (R08648, EC 2.2.1.6). Catalysed by acetolactate synthase I/II/III large subunit: KY5_1486, KY5_1529, KY5_2907c, KY5_5671; acetolactate synthase I/III small subunit: KY5_5672.
7. (S)-2-Aceto-2-hydroxybutanoate <=> (R)-3-Hydroxy-3-methyl-2-oxopentanoate (R05069, EC 1.1.1.86). Catalysed by ketol-acid reductoisomerase: KY5_5673.
8. (R)-3-Hydroxy-3-methyl-2-oxopentanoate => (R)-2,3-Dihydroxy-3-methylpentanoate. (R)-2,3-Dihydroxy-3-methylpentanoate + NADP+ <=> (R)-3-Hydroxy-3-methyl-2-oxopentanoate + NADPH + H+ (R05068, EC 1.1.1.86). Catalysed by ketol-acid reductoisomerase: KY5_5673.
9. (R)-2,3-Dihydroxy-3-methylpentanoate => (S)-3-Methyl-2-oxopentanoic acid. (R)-2,3-Dihydroxy-3-methylpentanoate <=> (S)-3-Methyl-2-oxopentanoic acid + H2O (R05070, EC 4.2.1.9). Catalysed by dihydroxy-acid dehydratase: KY5_4516.
10. (S)-3-Methyl-2-oxopentanoic acid <=> L-Isoleucine. L-Isoleucine + 2-Oxoglutarate <=> (S)-3-Methyl-2-oxopentanoic acid + L-Glutamate (R02199, EC 2.6.1.42). Catalysed by branched-chain amino acid aminotransferase: KY5_0495, KY5_1331c, KY5_5691.

Citrate cycle, first carbon oxidation, oxaloacetate => 2-oxoglutarate (module M00010, complete in this genome)
1. Oxaloacetate + Acetyl-CoA => Citrate. Citrate + CoA <=> Acetyl-CoA + H2O + Oxaloacetate (R00351, EC 2.3.3.1). Catalysed by citrate synthase: KY5_2891c, KY5_3574, KY5_5965c, KY5_5966.
2. Citrate => Isocitrate. Citrate <=> cis-Aconitate + H2O (R01325, EC 4.2.1.3). Catalysed by aconitate hydratase A / 2-methylisocitrate dehydratase: KY5_6133. Then: Isocitrate <=> cis-Aconitate + H2O (R01900, EC 4.2.1.3). Catalysed by aconitate hydratase A / 2-methylisocitrate dehydratase: KY5_6133. Alternatively: Citrate <=> Isocitrate (R01324, EC 4.2.1.3). Catalysed by aconitate hydratase A / 2-methylisocitrate dehydratase: KY5_6133.
3. Isocitrate => 2-Oxoglutarate. Isocitrate + NADP+ <=> Oxalosuccinate + NADPH + H+ (R01899, EC 1.1.1.42). Catalysed by isocitrate dehydrogenase: KY5_1371c. Then: Oxalosuccinate <=> 2-Oxoglutarate + CO2 (R00268, EC 1.1.1.42). Catalysed by isocitrate dehydrogenase: KY5_1371c. Alternatively: Isocitrate + NADP+ <=> 2-Oxoglutarate + CO2 + NADPH + H+ (R00267, EC 1.1.1.42). Catalysed by isocitrate dehydrogenase: KY5_1371c.

Ornithine biosynthesis, glutamate => ornithine (module M00028, complete in this genome)
1. L-Glutamate => N-Acetyl-L-glutamate. Acetyl-CoA + L-Glutamate <=> CoA + N-Acetyl-L-glutamate (R00259, EC 2.3.1.1). Catalysed by amino-acid N-acetyltransferase: KY5_4485; glutamate N-acetyltransferase / amino-acid N-acetyltransferase: KY5_1365c, KY5_8020; N-acetylglutamate synthase: KY5_5240c.
2. N-Acetyl-L-glutamate => N-Acetyl-L-glutamate 5-phosphate. ATP + N-Acetyl-L-glutamate <=> ADP + N-Acetyl-L-glutamate 5-phosphate (R02649, EC 2.7.2.8). Catalysed by acetylglutamate kinase: KY5_1364c.
3. N-Acetyl-L-glutamate 5-phosphate => N-Acetyl-L-glutamate 5-semialdehyde. N-Acetyl-L-glutamate 5-semialdehyde + Orthophosphate + NADP+ <=> N-Acetyl-L-glutamate 5-phosphate + NADPH + H+ (R03443, EC 1.2.1.38). Catalysed by N-acetyl-gamma-glutamyl-phosphate reductase: KY5_1366c.
4. N-Acetyl-L-glutamate 5-semialdehyde => N-Acetylornithine. N-Acetylornithine + 2-Oxoglutarate <=> N-Acetyl-L-glutamate 5-semialdehyde + L-Glutamate (R02283, EC 2.6.1.11). Catalysed by acetylornithine/N-succinyldiaminopimelate aminotransferase: KY5_1363c.
5. N-Acetylornithine => L-Ornithine. N-Acetylornithine + L-Glutamate <=> L-Ornithine + N-Acetyl-L-glutamate (R02282, EC 2.3.1.35). Catalysed by glutamate N-acetyltransferase / amino-acid N-acetyltransferase: KY5_1365c, KY5_8020.

Leucine biosynthesis, 2-oxoisovalerate => 2-oxoisocaproate (module M00432, complete in this genome)
1. 3-Methyl-2-oxobutanoic acid + Acetyl-CoA => alpha-Isopropylmalate. alpha-Isopropylmalate + CoA <=> Acetyl-CoA + 3-Methyl-2-oxobutanoic acid + H2O (R01213, EC 2.3.3.13). Catalysed by 2-isopropylmalate synthase: KY5_2643c, KY5_5612, KY5_5702.
2. alpha-Isopropylmalate => (2R,3S)-3-Isopropylmalate. alpha-Isopropylmalate <=> 2-Isopropylmaleate + H2O (R03968, EC 4.2.1.33). Catalysed by 3-isopropylmalate/(R)-2-methylmalate dehydratase large subunit: KY5_5730; 3-isopropylmalate/(R)-2-methylmalate dehydratase small subunit: KY5_5731. Then: (2R,3S)-3-Isopropylmalate <=> 2-Isopropylmaleate + H2O (R04001, EC 4.2.1.33). Catalysed by 3-isopropylmalate/(R)-2-methylmalate dehydratase large subunit: KY5_5730; 3-isopropylmalate/(R)-2-methylmalate dehydratase small subunit: KY5_5731.
3. (2R,3S)-3-Isopropylmalate => 4-Methyl-2-oxopentanoate. (2R,3S)-3-Isopropylmalate + NAD+ <=> (2S)-2-Isopropyl-3-oxosuccinate + NADH + H+ (R04426, EC 1.1.1.85). Catalysed by 3-isopropylmalate dehydrogenase: KY5_5690. Then: 4-Methyl-2-oxopentanoate + CO2 <=> (2S)-2-Isopropyl-3-oxosuccinate (R01652). Non-enzymatic.

Ectoine biosynthesis, aspartate => ectoine (module M00033, complete in this genome)
1. L-Aspartate => 4-Phospho-L-aspartate. ATP + L-Aspartate <=> ADP + 4-Phospho-L-aspartate (R00480, EC 2.7.2.4). Catalysed by aspartate kinase: KY5_4287.
2. 4-Phospho-L-aspartate => L-Aspartate 4-semialdehyde. L-Aspartate 4-semialdehyde + Orthophosphate + NADP+ <=> 4-Phospho-L-aspartate + NADPH + H+ (R02291, EC 1.2.1.11). Catalysed by aspartate-semialdehyde dehydrogenase: KY5_2777, KY5_4288.
3. L-Aspartate 4-semialdehyde => L-2,4-Diaminobutanoate. L-Glutamate + L-Aspartate 4-semialdehyde <=> 2-Oxoglutarate + L-2,4-Diaminobutanoate (R06977, EC 2.6.1.76). Catalysed by diaminobutyrate-2-oxoglutarate transaminase: KY5_1778, KY5_5926.
4. L-2,4-Diaminobutanoate => N(gamma)-Acetyldiaminobutyrate. L-2,4-Diaminobutanoate + Acetyl-CoA <=> N(gamma)-Acetyldiaminobutyrate + CoA (R06978, EC 2.3.1.178). Catalysed by L-2,4-diaminobutyric acid acetyltransferase: KY5_1777.
5. N(gamma)-Acetyldiaminobutyrate => Ectoine. N(gamma)-Acetyldiaminobutyrate <=> H2O + Ectoine (R06979, EC 4.2.1.108). Catalysed by L-ectoine synthase: KY5_1779.

Isoleucine biosynthesis, pyruvate => 2-oxobutanoate (module M00535, partly present)
1. Pyruvate => (R)-2-Methylmalate. Reaction R07399. No gene is listed for this step.
2. (R)-2-Methylmalate => 2-Methylmaleate. (R)-2-Methylmalate <=> 2-Methylmaleate + H2O (R03896, EC 4.2.1.35). Catalysed by 3-isopropylmalate/(R)-2-methylmalate dehydratase large subunit: KY5_5730; 3-isopropylmalate/(R)-2-methylmalate dehydratase small subunit: KY5_5731.
3. 2-Methylmaleate => D-erythro-3-Methylmalate. 2-Methylmaleate + H2O <=> D-erythro-3-Methylmalate (R03898, EC 4.2.1.35). Catalysed by 3-isopropylmalate/(R)-2-methylmalate dehydratase large subunit: KY5_5730; 3-isopropylmalate/(R)-2-methylmalate dehydratase small subunit: KY5_5731.
4. D-erythro-3-Methylmalate => 2-Oxobutanoate. 2-Oxobutanoate + CO2 + NADH + H+ <=> D-erythro-3-Methylmalate + NAD+ (R00994, EC 1.1.1.85). Catalysed by 3-isopropylmalate dehydrogenase: KY5_5690.

Further reactions
* 2-Oxoglutarate <=> L-Glutamate. L-Alanine + 2-Oxoglutarate <=> Pyruvate + L-Glutamate (R00258, EC 2.6.1.2). Catalysed by alanine-synthesizing transaminase: KY5_5119c, KY5_6595c, KY5_7997.
* Links 2-Oxoglutarate + L-Phenylalanine and L-Glutamate + Phenylpyruvate. L-Phenylalanine + 2-Oxoglutarate <=> Phenylpyruvate + L-Glutamate (R00694, EC 2.6.1.1). Catalysed by aspartate aminotransferase: KY5_4777c.
* Links 2-Oxoglutarate + L-Tyrosine and L-Glutamate + 3-(4-Hydroxyphenyl)pyruvate. L-Tyrosine + 2-Oxoglutarate <=> 3-(4-Hydroxyphenyl)pyruvate + L-Glutamate (R00734, EC 2.6.1.1). Catalysed by aspartate aminotransferase: KY5_4777c.
* 2-Oxoglutarate => Succinyl-CoA. 2 Reduced ferredoxin + Succinyl-CoA + CO2 + 2 H+ <=> 2 Oxidized ferredoxin + 2-Oxoglutarate + CoA (R01197, EC 1.2.7.11, 1.2.7.3). Catalysed by 2-oxoglutarate/2-oxoacid ferredoxin oxidoreductase subunit alpha: KY5_4744c; 2-oxoglutarate/2-oxoacid ferredoxin oxidoreductase subunit beta: KY5_4743c.
* 2-Oxoglutarate => Succinyl-CoA. 2-Oxoglutarate + CoA + NAD+ <=> Succinyl-CoA + CO2 + NADH + H+ (R08549, EC 1.2.1.105). Catalysed by dihydrolipoyl dehydrogenase: KY5_0322, KY5_2165; multifunctional 2-oxoglutarate metabolism enzyme: KY5_5413c.
* 2-Oxoadipate => Glutaryl-CoA. 2-Oxoadipate + CoA + NAD+ <=> Glutaryl-CoA + CO2 + NADH + H+ (R01933, EC 1.2.1.-). Catalysed by dihydrolipoyl dehydrogenase: KY5_0322, KY5_2165.
* 2-Oxoadipate <=> L-2-Aminoadipate. L-2-Aminoadipate + 2-Oxoglutarate <=> 2-Oxoadipate + L-Glutamate (R01939, EC 2.6.1.39). Catalysed by 2-aminoadipate transaminase: KY5_4552.
* Pyruvate => Acetyl-CoA. Pyruvate + CoA + NAD+ <=> Acetyl-CoA + CO2 + NADH + H+ (R00209, EC 1.2.1.104). Catalysed by pyruvate dehydrogenase E1 component: KY5_0932, KY5_2168, KY5_2447; dihydrolipoyl dehydrogenase: KY5_0322, KY5_2165; pyruvate dehydrogenase E2 component (dihydrolipoyllysine-residue acetyltransferase): KY5_2166.
* Pyruvate => Acetyl-CoA. 2 Reduced ferredoxin + Acetyl-CoA + CO2 + 2 H+ <=> 2 Oxidized ferredoxin + Pyruvate + CoA (R01196, EC 1.2.7.11). Catalysed by 2-oxoglutarate/2-oxoacid ferredoxin oxidoreductase subunit alpha: KY5_4744c; 2-oxoglutarate/2-oxoacid ferredoxin oxidoreductase subunit beta: KY5_4743c.
* 3-Methyl-2-oxobutanoic acid => 2-Methylpropanoyl-CoA. 3-Methyl-2-oxobutanoic acid + CoA + NAD+ <=> 2-Methylpropanoyl-CoA + CO2 + NADH + H+ (R01210, EC 1.2.1.25). Catalysed by 2-oxoisovalerate dehydrogenase E1 component subunit alpha: KY5_4120, KY5_4133; 2-oxoisovalerate dehydrogenase E1 component subunit beta: KY5_4121, KY5_4134; dihydrolipoyl dehydrogenase: KY5_0322, KY5_2165; 2-oxoisovalerate dehydrogenase E2 component (dihydrolipoyl transacylase): KY5_4122, KY5_4135.
* 2-Oxobutanoate <=> (S)-2-Aminobutanoate. (S)-2-Aminobutanoate + 2-Oxoglutarate <=> 2-Oxobutanoate + L-Glutamate (R10991, EC 2.6.1.42). Catalysed by branched-chain amino acid aminotransferase: KY5_0495, KY5_1331c, KY5_5691.
* (S)-3-Methyl-2-oxopentanoic acid => (S)-2-Methylbutanoyl-CoA. (S)-3-Methyl-2-oxopentanoic acid + CoA + NAD+ <=> (S)-2-Methylbutanoyl-CoA + CO2 + NADH + H+ (R03171, EC 1.2.1.25). Catalysed by 2-oxoisovalerate dehydrogenase E1 component subunit alpha: KY5_4120, KY5_4133; 2-oxoisovalerate dehydrogenase E1 component subunit beta: KY5_4121, KY5_4134; dihydrolipoyl dehydrogenase: KY5_0322, KY5_2165; 2-oxoisovalerate dehydrogenase E2 component (dihydrolipoyl transacylase): KY5_4122, KY5_4135.
* Oxaloacetate <=> L-Aspartate. L-Aspartate + 2-Oxoglutarate <=> Oxaloacetate + L-Glutamate (R00355, EC 2.6.1.1). Catalysed by aspartate aminotransferase: KY5_4777c.
* alpha-Isopropylmalate => (2R,3S)-3-Isopropylmalate. (2R,3S)-3-Isopropylmalate <=> alpha-Isopropylmalate (R10170, EC 4.2.1.33). Catalysed by 3-isopropylmalate/(R)-2-methylmalate dehydratase large subunit: KY5_5730; 3-isopropylmalate/(R)-2-methylmalate dehydratase small subunit: KY5_5731.
* (2R,3S)-3-Isopropylmalate => 4-Methyl-2-oxopentanoate. (2R,3S)-3-Isopropylmalate + NAD+ <=> 4-Methyl-2-oxopentanoate + CO2 + NADH + H+ (R10052, EC 1.1.1.85). Catalysed by 3-isopropylmalate dehydrogenase: KY5_5690.
* 4-Methyl-2-oxopentanoate <=> L-Leucine. L-Leucine + 2-Oxoglutarate <=> 4-Methyl-2-oxopentanoate + L-Glutamate (R01090, EC 2.6.1.42). Catalysed by branched-chain amino acid aminotransferase: KY5_0495, KY5_1331c, KY5_5691.
* 4-Methyl-2-oxopentanoate => 3-Methylbutanoyl-CoA. 4-Methyl-2-oxopentanoate + CoA + NAD+ <=> 3-Methylbutanoyl-CoA + CO2 + NADH + H+ (R01651, EC 1.2.1.25). Catalysed by 2-oxoisovalerate dehydrogenase E1 component subunit alpha: KY5_4120, KY5_4133; 2-oxoisovalerate dehydrogenase E1 component subunit beta: KY5_4121, KY5_4134; dihydrolipoyl dehydrogenase: KY5_0322, KY5_2165; 2-oxoisovalerate dehydrogenase E2 component (dihydrolipoyl transacylase): KY5_4122, KY5_4135.
* L-Alanine <=> Pyruvate. L-Alanine + Glyoxylate <=> Pyruvate + Glycine (R00369, EC 2.6.1.44, 2.6.1.-). Catalysed by alanine-glyoxylate transaminase / serine-glyoxylate transaminase / serine-pyruvate transaminase: KY5_0746c; 2-aminoadipate transaminase: KY5_4552.
* 2-(2'-Methylthio)ethylmalic acid <=> 3-(2'-Methylthio)ethylmalic acid (R08620, EC 4.2.1.170). Catalysed by 3-isopropylmalate/(R)-2-methylmalate dehydratase large subunit: KY5_5730.
* Links 2-Oxo-5-methylthiopentanoic acid and Homomethionine. 2-Oxo-5-methylthiopentanoic acid + L-Amino acid <=> Homomethionine + 2-Oxo acid (R08622, EC 2.6.1.-). Catalysed by branched-chain amino acid aminotransferase: KY5_0495, KY5_1331c, KY5_5691.
* 2-(3'-Methylthio)propylmalic acid <=> 3-(3'-Methylthio)propylmalic acid (R08624, EC 4.2.1.170). Catalysed by 3-isopropylmalate/(R)-2-methylmalate dehydratase large subunit: KY5_5730.
* Links 2-Oxo-6-methylthiohexanoic acid and Dihomomethionine. 2-Oxo-6-methylthiohexanoic acid + L-Amino acid <=> Dihomomethionine + 2-Oxo acid (R08626, EC 2.6.1.-). Catalysed by branched-chain amino acid aminotransferase: KY5_0495, KY5_1331c, KY5_5691.
* 2-(4'-Methylthio)butylmalic acid <=> 3-(4'-Methylthio)butylmalic acid (R08628, EC 4.2.1.170). Catalysed by 3-isopropylmalate/(R)-2-methylmalate dehydratase large subunit: KY5_5730.
* 2-(5'-Methylthio)pentylmalic acid <=> 3-(5'-Methylthio)pentylmalic acid (R08634, EC 4.2.1.170). Catalysed by 3-isopropylmalate/(R)-2-methylmalate dehydratase large subunit: KY5_5730.
* 2-(6'-Methylthio)hexylmalic acid <=> 3-(6'-Methylthio)hexylmalic acid (R08641, EC 4.2.1.170). Catalysed by 3-isopropylmalate/(R)-2-methylmalate dehydratase large subunit: KY5_5730.
* 2-(7'-Methylthio)heptylmalic acid <=> 3-(7'-Methylthio)heptylmalic acid (R08645, EC 4.2.1.170). Catalysed by 3-isopropylmalate/(R)-2-methylmalate dehydratase large subunit: KY5_5730.

Modules complete in this genome
* Valine/isoleucine biosynthesis, pyruvate => valine / 2-oxobutanoate => isoleucine (M00019)
* Ornithine biosynthesis, glutamate => ornithine (M00028)
* Ectoine biosynthesis, aspartate => ectoine (M00033)
* Citrate cycle, first carbon oxidation, oxaloacetate => 2-oxoglutarate (M00010)
* Citrate cycle, second carbon oxidation, 2-oxoglutarate => oxaloacetate (M00011)
* Leucine biosynthesis, 2-oxoisovalerate => 2-oxoisocaproate (M00432)
* Pyruvate oxidation, pyruvate => acetyl-CoA (M00307)
